Murein Recycling in Escherichia coli str. K-12 substr. MG1655
Subsystem of model_PKT (anicetdji/metabolic-modelling), a genome-scale metabolic model of Escherichia coli str. K-12 substr. MG1655. It holds 38 reactions and 29 genes.
The model file names no subsystems; reactions are grouped by the subsystem or pathway that their identifiers have in BiGG, VMH, KEGG or MetaCyc, so a group may be only a fragment of its pathway.

- D-Alanyl-D-alanine + H2O → 2 D-Alanine in the cytoplasm. D-alanine-D-alanine dipeptidase (EC 3.4.13.22), encoded by ddpX.
- H2O + two disacharide linked murein units, tripeptide crosslinked tetrapeptide (A2pm->D-ala) (middle of chain) → two linked disacharide tetrapeptide and tripeptide murein units (uncrosslinked, middle of chain) in the periplasm. murein D,D-endopeptidase (murein3px4p) (periplasm), encoded by dacB or mepA or pbpG.
- two linked disacharide tetrapeptide and tripeptide murein units (uncrosslinked, middle of chain) → N-Acetyl-D-glucosamine(anhydrous)N-Acetylmuramyl-tripeptide + N-Acetyl-D-glucosamine(anhydrous)N-Acetylmuramyl-tetrapeptide in the periplasm. murein lytic transglycosylase (murein4p3p) (periplasm), encoded by emtA or mltF or mltC or slt or mltA or mltB.
- N-Acetyl-D-glucosamine(anhydrous)N-Acetylmuramyl-tripeptide + H2O → L-alanine-D-glutamate-meso-2,6-diaminoheptanedioate + N-Acetyl-D-glucosamine(anhydrous)N-Acetylmuramic acid in the periplasm. N-Acetyl-D-glucosamine(anhydrous)N-Acetylmuramyl-tripeptide amidase (periplasm), encoded by amiA or amiC or amiB.
- L-alanine-D-glutamate-meso-2,6-diaminoheptanedioate [periplasm] + ATP [cytoplasm] + H2O [cytoplasm] → L-alanine-D-glutamate-meso-2,6-diaminoheptanedioate [cytoplasm] + ADP [cytoplasm] + H+ [cytoplasm] + Phosphate [cytoplasm]. tripeptide (LalaDgluMdap) transport via ABC system (periplasm), encoded by mppA and oppB and oppC and oppD and oppF.
- L-alanine-D-glutamate-meso-2,6-diaminoheptanedioate + H2O → meso-2,6-Diaminoheptanedioate + L-alanine-D-glutamate in the cytoplasm. L-alanyl-gamma-D-glutamyl-meso-diaminopimelate hydrolase, encoded by mpaA.
- L-alanine-D-glutamate ⇌ L-alanine-L-glutamate in the cytoplasm. L-alanyl-gamma-glutamate epimerase (EC 5.1.1.20), encoded by ycjG.
- L-alanine-L-glutamate + H2O → L-Alanine + L-Glutamate in the cytoplasm. L-alanyl-gamma-L-glutamate peptidase (EC 3.4.13.18), encoded by pepD.
- L-alanine-D-glutamate-meso-2,6-diaminoheptanedioate + ATP + UDP-N-acetylmuramate → ADP + H+ + Phosphate + UDP-N-acetylmuramoyl-L-alanyl-D-gamma-glutamyl-meso-2,6-diaminopimelate in the cytoplasm. UDP-N-acetylmuramate:L-alanyl-gamma-D-glutamyl-meso-diaminopimelate ligase, encoded by mpl.
- N-Acetyl-D-glucosamine(anhydrous)N-Acetylmuramic acid [periplasm] + H+ [periplasm] → N-Acetyl-D-glucosamine(anhydrous)N-Acetylmuramic acid [cytoplasm] + H+ [cytoplasm]. GlcNAc-anhMurNAc transport in via proton symport (periplasm), encoded by ampG.
- N-Acetyl-D-glucosamine(anhydrous)N-Acetylmuramic acid + H2O → N-Acetyl-D-glucosamine + 1,6-anhydrous-N-Acetylmuramate in the cytoplasm. N-Acetyl-D-glucosamine(anhydrous)N-Acetylmuramyl beta -1,4-N-acetylglucosaminidase, encoded by nagZ.
- N-Acetyl-D-glucosamine + ATP → N-Acetyl-D-glucosamine 6-phosphate + ADP + H+ in the cytoplasm. N-acetylglucosamine kinase (EC 2.7.1.59), encoded by nagK.
- 1,6-anhydrous-N-Acetylmuramate + ATP + H2O → N-acetylmuramate 6-phosphate + ADP + H+ in the cytoplasm. 1,6-anhydrous-N-Acetylmuramate kinase, encoded by anmK.
- N-Acetyl-D-glucosamine(anhydrous)N-Acetylmuramyl-tripeptide [periplasm] + H+ [periplasm] → N-Acetyl-D-glucosamine(anhydrous)N-Acetylmuramyl-tripeptide [cytoplasm] + H+ [cytoplasm]. GlcNAc-anhMurNAc tripeptide transport in via proton symport (periplasm), encoded by ampG.
- N-Acetyl-D-glucosamine(anhydrous)N-Acetylmuramyl-tripeptide + H2O → L-alanine-D-glutamate-meso-2,6-diaminoheptanedioate + N-Acetyl-D-glucosamine(anhydrous)N-Acetylmuramic acid in the cytoplasm. N-Acetyl-D-glucosamine(anhydrous)N-Acetylmuramyl-tripeptide amidase, encoded by ampD.
- N-Acetyl-D-glucosamine(anhydrous)N-Acetylmuramyl-tripeptide + H2O → N-Acetyl-D-glucosamine + 1,6-anhydrous-N-Acetylmuramyl-tripeptide in the cytoplasm. N-Acetyl-D-glucosamine(anhydrous)N-Acetylmuramyl-tripeptide beta -1,4-N-acetylglucosaminidase, encoded by nagZ.
- 1,6-anhydrous-N-Acetylmuramyl-tripeptide + H2O → L-alanine-D-glutamate-meso-2,6-diaminoheptanedioate + 1,6-anhydrous-N-Acetylmuramate in the cytoplasm. anhydrous-N-Acetylmuramyl-tripeptide amidase, encoded by ampD.
- N-Acetyl-D-glucosamine(anhydrous)N-Acetylmuramyl-tetrapeptide + H2O → L-alanine-D-glutamate-meso-2,6-diaminoheptanedioate-D-alanine + N-Acetyl-D-glucosamine(anhydrous)N-Acetylmuramic acid in the periplasm. N-Acetyl-D-glucosamine(anhydrous)N-Acetylmuramyl-tetrapeptide amidase (periplasm), encoded by amiA or amiC or amiB.
- L-alanine-D-glutamate-meso-2,6-diaminoheptanedioate-D-alanine + H2O → L-alanine-D-glutamate-meso-2,6-diaminoheptanedioate + D-Alanine in the periplasm. tetrapeptide L,D-carboxypeptidase (periplasm), no gene assigned.
- L-alanine-D-glutamate-meso-2,6-diaminoheptanedioate-D-alanine [periplasm] + ATP [cytoplasm] + H2O [cytoplasm] → L-alanine-D-glutamate-meso-2,6-diaminoheptanedioate-D-alanine [cytoplasm] + ADP [cytoplasm] + H+ [cytoplasm] + Phosphate [cytoplasm]. tetrapeptide (LalaDgluMdapDala) transport via ABC system (periplasm), encoded by oppA and oppB and oppC and oppD and oppF.
- L-alanine-D-glutamate-meso-2,6-diaminoheptanedioate-D-alanine + H2O → L-alanine-D-glutamate-meso-2,6-diaminoheptanedioate + D-Alanine in the cytoplasm. tetrapeptide L,D-carboxypeptidase, encoded by ldcA.
- L-alanine-D-glutamate-meso-2,6-diaminoheptanedioate-D-alanine + ATP + UDP-N-acetylmuramate → ADP + H+ + Phosphate + UDP-N-acetylmuramoyl-L-alanyl-D-gamma-glutamyl-meso-2,6-diaminopimelate-D-alanine in the cytoplasm. UDP-N-acetylmuramate:L-alanyl-gamma-D-glutamyl-meso-diaminopimelate-D-alanine ligase, encoded by mpl.
- H2O + UDP-N-acetylmuramoyl-L-alanyl-D-gamma-glutamyl-meso-2,6-diaminopimelate-D-alanine → D-Alanine + UDP-N-acetylmuramoyl-L-alanyl-D-gamma-glutamyl-meso-2,6-diaminopimelate in the cytoplasm. UDP-N-acetylmuramoyl-L-alanyl-D-gamma-glutamyl-meso-2,6-diaminopimelate-D-alanine L,D-carboxypeptidase, encoded by ldcA.
- N-Acetyl-D-glucosamine(anhydrous)N-Acetylmuramyl-tetrapeptide + H2O → D-Alanine + N-Acetyl-D-glucosamine(anhydrous)N-Acetylmuramyl-tripeptide in the periplasm. N-Acetyl-D-glucosamine(anhydrous)N-Acetylmuramyl-tetrapeptide L,D-carboxypeptidase (periplasmic), no gene assigned.
- N-Acetyl-D-glucosamine(anhydrous)N-Acetylmuramyl-tetrapeptide [periplasm] + H+ [periplasm] → N-Acetyl-D-glucosamine(anhydrous)N-Acetylmuramyl-tetrapeptide [cytoplasm] + H+ [cytoplasm]. GlcNAc-anhMurNAc tetrapeptide transport in via proton symport (periplasm), encoded by ampG.
- N-Acetyl-D-glucosamine(anhydrous)N-Acetylmuramyl-tetrapeptide + H2O → L-alanine-D-glutamate-meso-2,6-diaminoheptanedioate-D-alanine + N-Acetyl-D-glucosamine(anhydrous)N-Acetylmuramic acid in the cytoplasm. N-Acetyl-D-glucosamine(anhydrous)N-Acetylmuramyl-tetrapeptide amidase, encoded by ampD.
- N-Acetyl-D-glucosamine(anhydrous)N-Acetylmuramyl-tetrapeptide + H2O → D-Alanine + N-Acetyl-D-glucosamine(anhydrous)N-Acetylmuramyl-tripeptide in the cytoplasm. N-Acetyl-D-glucosamine(anhydrous)N-Acetylmuramyl-tetrapeptide L,D-carboxypeptidase, encoded by ldcA.
- N-Acetyl-D-glucosamine(anhydrous)N-Acetylmuramyl-tetrapeptide + H2O → N-Acetyl-D-glucosamine + 1,6-anhydrous-N-Acetylmuramyl-tetrapeptide in the cytoplasm. N-Acetyl-D-glucosamine(anhydrous)N-Acetylmuramyl-tetrapeptide beta -1,4-N-acetylglucosaminidase, encoded by nagZ.
- 1,6-anhydrous-N-Acetylmuramyl-tetrapeptide + H2O → L-alanine-D-glutamate-meso-2,6-diaminoheptanedioate-D-alanine + 1,6-anhydrous-N-Acetylmuramate in the cytoplasm. anhydrous-N-Acetylmuramyl-tetrapeptide amidase, encoded by ampD.
- 1,6-anhydrous-N-Acetylmuramyl-tetrapeptide + H2O → D-Alanine + 1,6-anhydrous-N-Acetylmuramyl-tripeptide in the cytoplasm. anhydrous-N-Acetylmuramyl-tetrapeptide L,D-carboxypeptidase, encoded by ldcA.
- H2O + two disacharide linked murein units, pentapeptide crosslinked tetrapeptide (A2pm->D-ala) (middle of chain) → two linked disacharide pentapeptide and tetrapeptide murein units (uncrosslinked, middle of chain) in the periplasm. murein D,D-endopeptidase (murein5px4p) (periplasm), encoded by dacB or mepA or pbpG.
- H2O + three disacharide linked murein units (tetrapeptide crosslinked tetrapeptide (A2pm->D-ala) & tetrapeptide corsslinked tetrapeptide (A2pm->D-ala)) (middle of chain) → three disacharide linked murein units (tetrapeptide crosslinked tetrapeptide (A2pm->D-ala), one uncrosslinked tetrapaptide) (middle of chain) in the periplasm. murein D,D-endopeptidase (murein4px4px4p) (periplasm), encoded by dacB or mepA or pbpG.
- three disacharide linked murein units (tetrapeptide crosslinked tetrapeptide (A2pm->D-ala), one uncrosslinked tetrapaptide) (middle of chain) → N-Acetyl-D-glucosamine(anhydrous)N-Acetylmuramyl-tetrapeptide + two disacharide linked murein units, tetrapeptide corsslinked tetrapeptide (A2pm->D-ala) (middle of chain) in the periplasm. murein lytic transglycosylase (murein4px4p4p) (periplasm), encoded by mltB or emtA or mltC or mltF or slt or mltA.
- H2O + two disacharide linked murein units, tetrapeptide corsslinked tetrapeptide (A2pm->D-ala) (middle of chain) → two linked disacharide tetrapeptide murein units (uncrosslinked, middle of chain) in the periplasm. murein D,D-endopeptidase (murein4px4p) (periplasm), encoded by dacB or mepA or pbpG.
- two linked disacharide tetrapeptide murein units (uncrosslinked, middle of chain) → 2 N-Acetyl-D-glucosamine(anhydrous)N-Acetylmuramyl-tetrapeptide in the periplasm. murein lytic transglycosylase (murein4p4p) (periplasm), encoded by mltF or mltC or slt or mltA or mltB or emtA.
- H2O + two disacharide linked murein units, tripeptide crosslinked tripeptide (A2pm->A2pm) (middle of chain) → two linked disacharide tripeptide murein units (uncrosslinked, middle of chain) in the periplasm. murein L,D-endopeptidase (murein3px3p) (periplasm), no gene assigned.
- two linked disacharide tripeptide murein units (uncrosslinked, middle of chain) → 2 N-Acetyl-D-glucosamine(anhydrous)N-Acetylmuramyl-tripeptide in the periplasm. murein lytic transglycosylase (murein3p3p) (periplasm), encoded by emtA or mltC or mltF or slt or mltA or mltB.
- H2O + two disacharide linked murein units, pentapeptide corsslinked tripeptide (A2pm->A2pm) (middle of chain) → two linked disacharide pentapeptide and tripeptide murein units (uncrosslinked, middle of chain) in the periplasm. murein L,D-endopeptidase (murein5px3p) (periplasm), no gene assigned.